A KEGG organism pathway
Organism: Enterobacter sp. N18-03635 (Prokaryotes > Bacteria > Enterobacteria > Enterobacter)
Genes are placed on KEGG's reference pathway by orthology. The organism may not use every step.

Reaction sequence 1:
1. Acetyl-CoA + Oxaloacetate <=> Citrate. Citrate + CoA <=> Acetyl-CoA + H2O + Oxaloacetate (R00351, EC 2.3.3.1). Catalysed by citrate synthase: ELK40_06915.
2. Citrate <=> cis-Aconitate. Citrate <=> cis-Aconitate + H2O (R01325, EC 4.2.1.3). Catalysed by aconitate hydratase: acnA (ELK40_12955); aconitate hydratase 2 / 2-methylisocitrate dehydratase: acnB (ELK40_04455).
3. cis-Aconitate <=> Isocitrate. Isocitrate <=> cis-Aconitate + H2O (R01900, EC 4.2.1.3). Catalysed by aconitate hydratase: acnA; aconitate hydratase 2 / 2-methylisocitrate dehydratase: acnB.
4. Isocitrate => Glyoxylate. Isocitrate <=> Succinate + Glyoxylate (R00479, EC 4.1.3.1). Catalysed by isocitrate/methylisocitrate lyase: aceA (ELK40_01925).
5. Acetyl-CoA + Glyoxylate <=> (S)-Malate. (S)-Malate + CoA <=> Acetyl-CoA + H2O + Glyoxylate (R00472, EC 2.3.3.9). Catalysed by malate synthase: ELK40_01920.
6. (S)-Malate <=> Oxaloacetate. (S)-Malate + NAD+ <=> Oxaloacetate + NADH + H+ (R00342, EC 1.1.1.37). Catalysed by malate dehydrogenase: ELK40_20295.

Further reactions:
* Acetyl-CoA => Acetoacetyl-CoA. 2 Acetyl-CoA <=> CoA + Acetoacetyl-CoA (R00238, EC 2.3.1.9). Catalysed by acetyl-CoA C-acetyltransferase: ELK40_09585, ELK40_18670.
* 2-Phosphoglycolate => Glycolate. 2-Phosphoglycolate + H2O <=> Glycolate + Orthophosphate (R01334, EC 3.1.3.18). Catalysed by phosphoglycolate phosphatase: ELK40_20910.
* Hydrogen peroxide => Oxygen. 2 Hydrogen peroxide <=> Oxygen + 2 H2O (R00009, EC 1.11.1.6). Catalysed by catalase: ELK40_09445, ELK40_05145.
* Glycine => L-Serine. 5,10-Methylenetetrahydrofolate + Glycine + H2O <=> Tetrahydrofolate + L-Serine (R00945, EC 2.1.2.1). Catalysed by glycine hydroxymethyltransferase: ELK40_16995.
* Hydroxypyruvate => D-Glycerate. D-Glycerate + NAD+ <=> Hydroxypyruvate + NADH + H+ (R01388, EC 1.1.1.81). Catalysed by glyoxylate/hydroxypyruvate/2-ketogluconate reductase: ghrB (ELK40_01645); glyoxylate/hydroxypyruvate reductase: ghrA (ELK40_08640).
* Hydroxypyruvate => D-Glycerate. D-Glycerate + NADP+ <=> Hydroxypyruvate + NADPH + H+ (R01392, EC 1.1.1.79, 1.1.1.81). Catalysed by glyoxylate/hydroxypyruvate/2-ketogluconate reductase: ghrB; glyoxylate/hydroxypyruvate reductase: ghrA.
* Glycine => Ammonia. Glycine + Tetrahydrofolate + NAD+ <=> 5,10-Methylenetetrahydrofolate + Ammonia + CO2 + NADH + H+ (R01221, EC 1.4.1.27). Catalysed by glycine cleavage system P protein (glycine dehydrogenase): ELK40_18860; dihydrolipoyl dehydrogenase: lpdA (ELK40_04440); glycine cleavage system T protein (aminomethyltransferase): gcvT (ELK40_18870); glycine cleavage system H protein: gcvH (ELK40_18865).
* Formate <=> CO2. Formate + NAD+ <=> H+ + CO2 + NADH (R00519, EC 1.17.1.9). Catalysed by formate dehydrogenase major subunit: fdnG (ELK40_22270); formate dehydrogenase iron-sulfur subunit: fdxH (ELK40_22275); formate dehydrogenase subunit gamma: ELK40_22280.
* Glycolate <=> Glyoxylate. Glycolate + NADP+ <=> Glyoxylate + NADPH + H+ (R00465, EC 1.1.1.79). Catalysed by glyoxylate/hydroxypyruvate/2-ketogluconate reductase: ghrB; glyoxylate/hydroxypyruvate reductase: ghrA.
* L-Glutamate => L-Glutamine. ATP + L-Glutamate + Ammonia <=> ADP + Orthophosphate + L-Glutamine (R00253, EC 6.3.1.2). Catalysed by glutamine synthetase: ELK40_22340.
* D-Glycerate <=> 2-Hydroxy-3-oxopropanoate. D-Glycerate + NAD+ <=> 2-Hydroxy-3-oxopropanoate + NADH + H+ (R01745, EC 1.1.1.60). Catalysed by 2-hydroxy-3-oxopropionate reductase: ELK40_19835.
* D-Glycerate <=> 2-Hydroxy-3-oxopropanoate. D-Glycerate + NADP+ <=> 2-Hydroxy-3-oxopropanoate + NADPH + H+ (R01747, EC 1.1.1.60). Catalysed by 2-hydroxy-3-oxopropionate reductase: ELK40_19835.
* D-Glycerate => 2-Phospho-D-glycerate. D-Glycerate + ATP <=> 2-Phospho-D-glycerate + ADP (R08572, EC 2.7.1.165). Catalysed by glycerate 2-kinase: ELK40_18395.
* Acetate => Acetyl-CoA. ATP + Acetate + CoA <=> AMP + Diphosphate + Acetyl-CoA (R00235, EC 6.2.1.1). Catalysed by acetyl-CoA synthetase: acs (ELK40_02395).
* 4-Hydroxy-2-oxoglutarate <=> Pyruvate + Glyoxylate (R00470, EC 4.1.3.42). Catalysed by 2-dehydro-3-deoxyphosphogluconate aldolase / (4S)-4-hydroxy-2-oxoglutarate aldolase: ELK40_13940.
* N-Formylderivatives => Formate. 10-Formyltetrahydrofolate + H2O <=> Formate + Tetrahydrofolate (R00944, EC 3.5.1.10). Catalysed by formyltetrahydrofolate deformylase: purU (ELK40_13180).

Compounds on the reference map, across all species:
Oxygen; CO2; Ammonia; Pyruvate; Acetyl-CoA; L-Glutamate; 2-Oxoglutarate; Hydrogen peroxide; Acetate; Oxaloacetate; Glycine; Succinate; Glyoxylate; Formate; L-Glutamine; L-Serine; Succinyl-CoA; Propanoyl-CoA; Glycerone phosphate; Butanoyl-CoA; (S)-Malate; Citrate; Glycolate; Hydroxypyruvate; 3-Phospho-D-glycerate; Oxalate; D-Glycerate; Glycolaldehyde; Isocitrate; Oxalyl-CoA; Acetoacetyl-CoA; cis-Aconitate; meso-Tartaric acid; 2-Phospho-D-glycerate; (S)-Methylmalonyl-CoA; Formyl-CoA; Crotonoyl-CoA; Pentanoyl-CoA; (R,R)-Tartaric acid; Dihydroxyfumarate; 2-Phosphoglycolate; 4-Hydroxy-2-oxoglutarate; 2-Hydroxy-3-oxopropanoate; D-Ribulose 1,5-bisphosphate; (R)-Methylmalonyl-CoA; Ethylene glycol; Mesaconate; 3-Ethylmalate; 3-Oxalomalate; 3-Propylmalate; Formyl phosphate; 2-Hydroxy-3-oxoadipate; 2-Hydroxy-3-oxosuccinate; trans-2,3-Epoxysuccinate; (R)-3-Hydroxybutanoyl-CoA; L-threo-3-Methylaspartate; L-Malyl-CoA; L-erythro-3-Methylmalyl-CoA; 2-Methylfumaryl-CoA; N-Formylderivatives; (2S)-Ethylmalonyl-CoA; (2S)-Methylsuccinyl-CoA; (2R)-Ethylmalonyl-CoA; D-Ribulose 1-phosphate

This pathway is Glyoxylate and dicarboxylate metabolism - Enterobacter sp. N18-03635.
KEGG pathway enb00630
Class: Metabolism > Carbohydrate metabolism

Modules complete in this genome:
* Glyoxylate cycle (M00012)
* Glycine cleavage system (M00621)

Related pathways:
* Glycolysis / Gluconeogenesis; Citrate cycle (TCA cycle); Pentose phosphate pathway; Ascorbate and aldarate metabolism; Fatty acid degradation; Purine metabolism; Alanine, aspartate and glutamate metabolism; Glycine, serine and threonine metabolism; Pyruvate metabolism; Carbon fixation by Calvin cycle; Vitamin B6 metabolism; Nitrogen metabolism
